Monobactam biosynthesis - Corynebacterium diphtheriae 241
KEGG pathway cdp00261
Organism: Corynebacterium diphtheriae 241 (Prokaryotes > Bacteria > Actinomycetota > Corynebacterium)
The steps and any description are KEGG's general ones. This genome's genes are matched to them by orthology.
Class: Metabolism > Biosynthesis of other secondary metabolites

Monobactams are beta-lactam antibiotics containing a monocyclic beta-lactam nucleus, which is structurally different from penicillin and cephalosporin core structures with another fused ring. This diagram shows biosynthesis of nocardicin A, a naturally occurring monobactam, via the pentapeptide formed by condensation of L-4-hydroxyphenylglycine (L-pHPG), L-arginine and L-serine. Other naturally occurring monobactams are also shown but the biosynthetic pathway is not yet fully characterized. Sulfazecin and other 3-aminomonobactamic acid derivatives are derived from serine or threonine, and tabtoxinine-beta-lactam is a phytotoxin. Aztreonam, a synthetic monobactam originally isolated as SQ 26,180 from Chromobacterium violaceum, is the first clinically used monobactam.

Reactions:
L-Aspartate => 4-Phospho-L-aspartate. ATP + L-Aspartate <=> ADP + 4-Phospho-L-aspartate (R00480, EC 2.7.2.4). Catalysed by aspartate kinase: lysC (CD241_0230).
Pyruvate + L-Aspartate 4-semialdehyde => (2S,4S)-4-Hydroxy-2,3,4,5-tetrahydrodipicolinate. L-Aspartate 4-semialdehyde + Pyruvate <=> (2S,4S)-4-Hydroxy-2,3,4,5-tetrahydrodipicolinate + H2O (R10147, EC 4.3.3.7). Catalysed by 4-hydroxy-tetrahydrodipicolinate synthase: CD241_0449, dapA1 (CD241_1410).
(2S,4S)-4-Hydroxy-2,3,4,5-tetrahydrodipicolinate => 2,3,4,5-Tetrahydrodipicolinate. 2,3,4,5-Tetrahydrodipicolinate + NAD+ + H2O <=> (2S,4S)-4-Hydroxy-2,3,4,5-tetrahydrodipicolinate + NADH + H+ (R04198, EC 1.17.1.8). Catalysed by 4-hydroxy-tetrahydrodipicolinate reductase: dapB (CD241_1412).
(2S,4S)-4-Hydroxy-2,3,4,5-tetrahydrodipicolinate => 2,3,4,5-Tetrahydrodipicolinate. 2,3,4,5-Tetrahydrodipicolinate + NADP+ + H2O <=> (2S,4S)-4-Hydroxy-2,3,4,5-tetrahydrodipicolinate + NADPH + H+ (R04199, EC 1.17.1.8). Catalysed by 4-hydroxy-tetrahydrodipicolinate reductase: dapB.

Other genes on the map:
CD241_0232: aspartate-semialdehyde dehydrogenase [K00133; EC 1.2.1.11]

Compounds on the reference map, across all species:
S-Adenosyl-L-methionine; Pyruvate; L-Aspartate; Sulfate; L-Arginine; L-Serine; L-Tyrosine; L-Threonine; Adenylyl sulfate; L-Aspartate 4-semialdehyde; Isonocardicin A; 3-(4-Hydroxyphenyl)pyruvate; Nocardicin E; Nocardicin A; 4-Phospho-L-aspartate; (S)-4-Hydroxymandelate; 4-Hydroxyphenylglyoxylate; 2,3,4,5-Tetrahydrodipicolinate; N-Acetyl-L-2-amino-6-oxopimelate; L-4-Hydroxyphenylglycine; SQ 26180; Nocardicin C; Isonocardicin C; Nocardicin G; (2S,4S)-4-Hydroxy-2,3,4,5-tetrahydrodipicolinate; C20911; C20912; C20913; C20914; C20915; C20916; Tabtoxin; Tabtoxinine-beta-lactam; Isotabtoxin; Tabtoxinine-delta-lactam; N1-Acetyl-tabtoxinine-beta-lactam; Sulfazecin; MM 42842; 3alpha-Hydroxy-3-aminoacylmonobactamic acid

Related pathways:
Alanine, aspartate and glutamate metabolism; Glycine, serine and threonine metabolism; Lysine biosynthesis; Phenylalanine, tyrosine and tryptophan biosynthesis
